One subsystem of 272947.5 (emmamglass/PATHGENN), a genome-scale metabolic model of Rickettsia prowazekii str. Madrid E: 3 reactions and 2 genes.
The model file names no subsystems; reactions are grouped by the subsystem or pathway that their identifiers have in BiGG, VMH, KEGG or MetaCyc, so a group may be only a fragment of its pathway.
Gene identifiers with a prefix, such as psuu:Psuf_007680, appear to be sequence matches in KEGG and can belong to other species.

1. Rxnqt-4191.D, EC 3.1.3.-, 3.1.3.100, 3.1.3.2
   Thiamine phosphate + H2O -> Thiamin + Phosphate + H+  (cytosol)
   Genes: psuu:Psuf_007680

2. Thiamin Diphosphate Phosphohydrolase, EC 3.6.1.15
   TPP + H2O <-> Phosphate + H+ + Thiamine phosphate  (cytosol)
   Genes: psuu:Psuf_007680

3. ATP:thiamin-phosphate phosphotransferase, EC 2.7.4.16
   ATP + Thiamine phosphate -> ADP + TPP  (cytosol)
   Genes: dvn:HQ394_00345

Subsystem: Thiamine metabolism